Pentose phosphate pathway in Alistipes finegoldii DSM 17242
Subsystem of AGORA 1.03 Alistipes finegoldii DSM 17242, a genome-scale metabolic model of Alistipes finegoldii DSM 17242. It holds 16 reactions and 21 genes.

1. Deoxyribokinase (DRBK), EC 2.7.1.15
   ATP + 2-deoxy-D-ribose -> 2-deoxy-D-ribose 5-phosphate(2-) + ADP + H+  (cytosol)
   Genes: g.27343.CDS.3024 or g.27343.CDS.1979

2. 2-Deoxy-D-ribose-5-phosphate acetaldehyde-lyase (DRPAr)
   2-deoxy-D-ribose 5-phosphate(2-) <-> acetaldehyde + Glyceraldehyde 3-phosphate  (cytosol)
   Genes: g.27343.CDS.1751

3. Transaldolase (TALA), EC 2.2.1.2
   Glyceraldehyde 3-phosphate + Sedoheptulose 7-phosphate <-> D-Erythrose 4-phosphate + D-Fructose 6-phosphate  (cytosol)
   Genes: 679935.3.peg.1777 or 679935.3.peg.671

4. Sedoheptulose 1,7-bisphosphate D-glyceraldehyde-3-phosphate-lyase (FBA3), EC 4.1.2, 4.1.2.13
   Sedoheptulose 1,7-bisphosphate <-> Dihydroxyacetone phosphate + D-Erythrose 4-phosphate  (cytosol)
   Genes: g.27343.CDS.1376 or g.27343.CDS.3014

5. Transketolase (TKT2), EC 2.2.1.1
   D-Erythrose 4-phosphate + D-xylulose 5-phosphate(2-) <-> D-Fructose 6-phosphate + Glyceraldehyde 3-phosphate  (cytosol)
   Genes: 679935.3.peg.2349 or 679935.3.peg.388

6. Transketolase (TKT1), EC 2.2.1.1
   alpha-D-Ribose 5-phosphate + D-xylulose 5-phosphate(2-) <-> Glyceraldehyde 3-phosphate + Sedoheptulose 7-phosphate  (cytosol)
   Genes: 679935.3.peg.2349 or 679935.3.peg.388

7. ATPSedoheptulose 7-phosphate 1-phosphotransferase (PFK_3), EC 2.7.1, 2.7.1.11
   ATP + Sedoheptulose 7-phosphate -> ADP + H+ + Sedoheptulose 1,7-bisphosphate  (cytosol)
   Genes: (g.27343.CDS.2860 or g.27343.CDS.2817) or g.27343.CDS.635

8. 2-Deoxy-D-Ribose 1-Phosphate 1, 5-Phosphomutase Ec:5.4.2.7 (r0570)
   2-Deoxy-D-ribose 1-phosphate <-> 2-deoxy-D-ribose 5-phosphate(2-)  (cytosol)
   Genes: g.27343.CDS.1758

9. Phosphopentomutase (PPM), EC 5.4.2, 5.4.2.2, 5.4.2.7
   alpha-D-Ribose 1-phosphate <-> alpha-D-Ribose 5-phosphate  (cytosol)
   Genes: g.27343.CDS.2936 or g.27343.CDS.1758

10. Phosphoribosylpyrophosphate Synthetase (PRPPS), EC 2.7.6.1
   ATP + alpha-D-Ribose 5-phosphate <-> AMP + H+ + 5-Phospho-alpha-D-ribose 1-diphosphate  (cytosol)
   Genes: g.27343.CDS.2584

11. Ribose-5-Phosphate Isomerase (RPI), EC 5.3.1.6
   alpha-D-Ribose 5-phosphate <-> D-ribulose 5-phosphate(2-)  (cytosol)
   Genes: 679935.3.peg.2429

12. Ribulose 5-Phosphate 3-Epimerase (RPE), EC 5.1.3.1
   D-ribulose 5-phosphate(2-) <-> D-xylulose 5-phosphate(2-)  (cytosol)
   Genes: g.27343.CDS.2099 or (g.27343.CDS.2295 or g.27343.CDS.1540)

13. Ribokinase (RBK), EC 2.7.1.15
   ATP + D-ribose -> ADP + H+ + alpha-D-Ribose 5-phosphate  (cytosol)
   Genes: g.27343.CDS.3024 or g.27343.CDS.1979

14. D-Ribulokinase (RBK_D)
   ATP + D-ribulose -> ADP + H+ + D-ribulose 5-phosphate(2-)  (cytosol)
   Genes: g.27343.CDS.1635

15. L-ribulokinase (L-ribulose) (RBK_L1), EC 2.7.1.16
   ATP + L-Ribulose -> ADP + H+ + L-Ribulose 5-phosphate  (cytosol)
   Genes: g.27343.CDS.1635

16. Xylulokinase (XYLK), EC 2.7.1.17
   ATP + D-xylulose -> ADP + H+ + D-xylulose 5-phosphate(2-)  (cytosol)
   Genes: g.27343.CDS.2350